Organism: Bos taurus
Category: Metabolite Pathway / Metabolic
Propagated by homology from SMP0033825

## Description
A triglyceride (TG, triacylglycerol, TAG, or triacylglyceride) is an ester derived from glycerol and three fatty acids. Triglycerides are the main constituents of body fat in humans and other animals, as well as vegetable fat. They are also present in the blood to enable the bidirectional transference of adipose fat and blood glucose from the liver, and are a major component of human skin oils. (Wikipedia) De novo biosynthesis of triglycerides is also known as the phosphatidic acid pathway, and it is mainly associated with the liver and adipose tissue. All membrane-localized enzymes are coloured dark green in the image. First, dihydroxyacetone phosphate (or glycerone phosphate) from glycolysis is used by the cytosolic enzyme glycerol-3-phosphate dehydrogenase [NAD(+)] to synthesize sn-glycerol 3-phosphate. Second, the mitochondrial outer membrane enzyme glycerol-3-phosphate acyltransferase esterifies an acyl-group to the sn-1 position of sn-glycerol 3-phosphate to form 1-acyl-sn-glycerol 3-phosphate (lysophosphatidic acid or LPA). The next three steps are localized to the endoplasmic reticulum membrane. The enzyme 1-acyl-sn-glycerol-3-phosphate acyltransferase converts LPA into phosphatidic acid (1,2-diacyl-sn-glycerol 3-phosphate) by esterifying an acyl-group to the sn-2 position of the glycerol backbone. Next, magnesium-dependent phosphatidate phosphatase catalyzes the conversion of phosphatidic acid into diacylglycerol. Last, the enzyme diacylglycerol O-acyltransferase synthesizes triacylglycerol from diacylglycerol and a fatty acyl-CoA.

## Reactions among these elements
1. Dihydroxyacetone phosphate + NADH => Glycerol 3-phosphate + NAD; catalyst: Glycerol-3-phosphate dehydrogenase [NAD(+)], cytoplasmic (GPD1)
2. Eicosanoyl-CoA + Glycerol 3-phosphate => Coenzyme A + LysoPA(20:0/0:0); catalyst: Glycerol-3-phosphate acyltransferase (GNPAT)
3. LysoPA(20:0/0:0) + Dihomo-γ-Linolenoyl-CoA => Coenzyme A + PA(20:0/20:3(8Z,11Z,14Z)); catalyst: 1-Acyl-sn-glycerol-3-phosphate acyltransferase (AGPAT1)
4. PA(20:0/20:3(8Z,11Z,14Z)) + Water => DG(20:0/20:3(8Z,11Z,14Z)/0:0) + Phosphate; catalyst: Phosphatidate phosphatase
5. DG(20:0/20:3(8Z,11Z,14Z)/0:0) + Myristoleoyl-CoA => TG(20:0/20:3(8Z,11Z,14Z)/14:1(9Z)) + Coenzyme A; catalyst: Diacylglycerol O-acyltransferase

## Proteins
Glycerol-3-phosphate dehydrogenase [NAD(+)], cytoplasmic (GPD1, Q5EA88)

## Metabolites
Coenzyme A; DG(20:0/20:3(8Z,11Z,14Z)/0:0); Dihomo-γ-Linolenoyl-CoA; Dihydroxyacetone phosphate; Eicosanoyl-CoA; Glycerol 3-phosphate; Hydrogen Ion; LysoPA(20:0/0:0); Myristoleoyl-CoA; NAD; NADH; PA(20:0/20:3(8Z,11Z,14Z)); Phosphate; TG(20:0/20:3(8Z,11Z,14Z)/14:1(9Z)); Water

## References
PMID 16305752, PMID 16276094, PMID 11860120, PMID 19393038, PMID 11827942, PMID 12077321

Pathway: De Novo Triacylglycerol Biosynthesis TG(20:0/20:3(8Z,11Z,14Z)/14:1(9Z)) (SMP0159720)